Path2Models BMID000000140672: Starch and sucrose metabolism
Organism: Truepera radiovictrix (strain DSM 17093 / CIP 108686 / LMG 22925 / RQ-24)
24 reactions and 30 genes.
The model assigns no subsystems; reactions are grouped by the KEGG pathway of their KEGG reaction, so a group may be only a fragment of its pathway. Arrows are two-way because the pipeline did not curate directions.

1. alpha-D-Glucose 6-phosphate ketol-isomerase, EC 5.3.1.9
   beta-D-fructofuranose 6-phosphate(2-) ⇌ alpha-D-glucose 6-phosphate(2-)  (intracellular)
   Genes: Trad_2223 or MetaCyc_GH4M_2258_MONOMER

2. alpha-D-Glucose 1-phosphate 1,6-phosphomutase, EC 5.4.2.10, 5.4.2.2, 5.4.2.5, 5.4.2.6, 5.4.2.8
   alpha-D-glucose 6-phosphate(2-) ⇌ alpha-D-glucose 1-phosphate(2-)  (intracellular)
   Genes: Trad_0749 or MetaCyc_GH4M_766_MONOMER

3. ATP:alpha-D-glucose-1-phosphate adenylyltransferase, EC 2.7.7.27
   H(+) + ATP + alpha-D-glucose 1-phosphate(2-) ⇌ diphosphate(3-) + ADP-D-glucose  (intracellular)
   Genes: Trad_2194 or Trad_2732 or MetaCyc_GH4M_2782_MONOMER

4. ADP-glucose: D-glucose 1-alpha-D-glucosyltransferase, EC 2.4.1.245
   H(+) + alpha,alpha-trehalose + ADP ⇌ D-glucopyranose + ADP-D-glucose  (intracellular)
   Genes: MetaCyc_GH4M_1444_MONOMER

5. 1,4-alpha-D-Glucan:1,4-alpha-D-glucan 4-alpha-D-glycosyltransferase, EC 2.4.1.25
   maltose ⇌ D-glucopyranose + linear maltodextrin  (intracellular)
   Genes: Trad_0604 or Trad_1649 or Trad_1739

6. 1,4-alpha-D-Glucan:1,4-alpha-D-glucan 6-alpha-D-(1,4-alpha-D-glucano)-transferase, EC 2.4.1.18
   linear maltodextrin ⇌ starch  (intracellular)
   Genes: Trad_2687

7. 1,4-alpha-D-Glucan glucanohydrolase, EC 3.2.1.1
   starch ⇌ starch + H2O  (intracellular)
   Genes: Trad_1420

8. 1,4-alpha-D-Glucan:orthophosphate alpha-D-glucosyltransferase, EC 2.4.1.1
   linear maltodextrin + alpha-D-glucose 1-phosphate(2-) ⇌ starch + phosphate  (intracellular)
   Genes: Trad_1813

9. R09995
   alpha,alpha-trehalose ⇌ starch  (intracellular)
   Genes: Trad_2060 or Trad_2078 or Trad_2079

10. Sucrose:1,4-alpha-D-glucan 4-alpha-D-glucosyltransferase, EC 2.4.1.4
   sucrose + linear maltodextrin ⇌ beta-D-fructofuranose + linear maltodextrin  (intracellular)
   Genes: Trad_1031

11. alpha-maltose 1-phosphate:(1->4)-alpha-D-glucan 4-alpha-D-maltosyltransferase, EC 2.4.99.16
   linear maltodextrin + phosphate ⇌ alpha-maltose 1-phosphate + linear maltodextrin  (intracellular)
   Genes: Trad_1421

12. ATP:D-fructose 6-phosphotransferase, EC 2.7.1.1, 2.7.1.4
   H(+) + ADP + beta-D-fructofuranose 6-phosphate(2-) ⇌ beta-D-fructofuranose + ATP  (intracellular)
   Genes: Trad_0766

13. sucrose alpha-glucohydrolase, EC 3.2.1.20, 3.2.1.21, 3.2.1.22, 3.2.1.26, 3.2.1.48
   sucrose + H2O ⇌ beta-D-fructofuranose + alpha-D-glucose  (intracellular)
   Genes: Trad_1649 or Trad_1739

14. ATP:alpha-D-glucose 6-phosphotransferase, EC 2.7.1.1, 2.7.1.2
   H(+) + alpha-D-glucose 6-phosphate(2-) + ADP ⇌ ATP + alpha-D-glucose  (intracellular)
   Genes: Trad_1474 or Trad_2941

15. D-Glucoside glucohydrolase, EC 3.2.1.21
   H2O + D-glucoside ⇌ a primary alcohol + alpha-D-glucose  (intracellular)
   Genes: Trad_2092

16. maltose glucohydrolase, EC 3.2.1.20
   maltose + H2O ⇌ 2 alpha-D-glucose  (intracellular)
   Genes: Trad_1649 or Trad_1739 or Trad_0604

17. alpha-D-Glucose 6-phosphate phosphohydrolase, EC 3.1.3.9
   H2O + alpha-D-glucose 6-phosphate(2-) ⇌ phosphate + alpha-D-glucose  (intracellular)
   Genes: Trad_1474 or Trad_2941

18. UTP:alpha-D-glucose-1-phosphate uridylyltransferase, EC 2.7.7.9
   H(+) + diphosphate(3-) + UDP-D-glucose(2-) ⇌ H(+) + UTP (3-) + alpha-D-glucose 1-phosphate(2-)  (intracellular)
   Genes: MetaCyc_GH4M_927_MONOMER

19. UDP-glucose:NAD+ 6-oxidoreductase, EC 1.1.1.22
   H2O + UDP-D-glucose(2-) + 2 NAD(+) ⇌ 3 H(+) + 2 NADH(2-) + UDP-alpha-D-glucuronate(3-)  (intracellular)
   Genes: Trad_2856 or MetaCyc_GH4M_2908_MONOMER

20. Maltose alpha-D-glucosylmutase, EC 5.4.99.16, 5.4.99.6
   alpha,alpha-trehalose ⇌ maltose  (intracellular)
   Genes: Trad_1420

21. 1,4-beta-D-Glucan glucohydrolase, EC 3.2.1.21
   H2O + Cellulose ⇌ beta-D-glucose + Cellulose  (intracellular)
   Genes: Trad_2092

22. cellobiose glucohydrolase, EC 3.2.1.21
   H2O + cellobiose ⇌ 2 beta-D-glucose  (intracellular)
   Genes: Trad_2092

23. 1,4-(1,3;1,4)-beta-D-Glucan 4-glucanohydrolase, EC 3.2.1.4, 3.2.1.91
   H2O + Cellulose ⇌ cellobiose + Cellulose  (intracellular)
   Genes: Trad_0758 or Trad_0895 or Trad_1441

24. D-xylose xylohydrolase, EC 3.2.1.37
   H2O + 1,4-beta-D-Xylan ⇌ D-xylose + 1,4-beta-D-Xylan  (intracellular)
   Genes: Trad_2096

Genes: Trad_2223, MetaCyc_GH4M_2258_MONOMER, Trad_0749, MetaCyc_GH4M_766_MONOMER, Trad_1474, Trad_2941, Trad_2856, MetaCyc_GH4M_2908_MONOMER, Trad_0766, Trad_2092, Trad_2096, Trad_1649, Trad_1739, Trad_0758, Trad_0895, Trad_1441, Trad_2194, Trad_2732, MetaCyc_GH4M_2782_MONOMER, Trad_2687, Trad_1420, Trad_0604, Trad_1813, Trad_1031, Trad_1421, Trad_2060, Trad_2078, Trad_2079, MetaCyc_GH4M_927_MONOMER, MetaCyc_GH4M_1444_MONOMER